bin77.mdl (vicru93/Community-scale-metabolic-modelling-in-AD): Propanoate metabolism
Organism: an organism or community that the file does not name
4 reactions and 10 genes.
The model file names no subsystems; reactions are grouped by the subsystem or pathway that their identifiers have in BiGG, VMH, KEGG or MetaCyc, so a group may be only a fragment of its pathway.

1. (2S,3R)-3-hydroxybutane-1,2,3-tricarboxylate pyruvate-lyase (succinate-forming) (rxn00289_c0), EC 4.1.3.30
   Methylisocitrate <=> Pyruvate + Succinate  (cytosol)
   Genes: bin77.fa_assembly.RAST.CDS.1279_mRNA and bin77.fa_assembly.RAST.CDS.1279
   Rhea 16812; KEGG R00409; MetaNetX MNXR138582, MNXR101415

2. Propane-1,3-diol:NAD+ 1-oxidoreductase (rxn01710_c0), EC 1.1.1.202, 1.1.1.1
   NADH + H+ + Propanal <=> NAD + Optal  (cytosol)
   Genes: bin77.fa_assembly.RAST.CDS.755 and bin77.fa_assembly.RAST.CDS.755_mRNA
   Rhea 50707; KEGG R02377; MetaNetX MNXR95727

3. 2-oxobutanoate:ferredoxin 2-oxidoreductase (CoA-propanoylating) (rxn14178_c0), EC 1.2.7.2, 1.2.7.1
   CoA + 2-Oxobutyrate + 2 Oxidizedferredoxin => CO2 + H+ + Propionyl-CoA + 2 Reducedferredoxin  (cytosol)
   Genes: (bin77.fa_assembly.RAST.CDS.1559_mRNA and bin77.fa_assembly.RAST.CDS.1559) or (bin77.fa_assembly.RAST.CDS.1541 and bin77.fa_assembly.RAST.CDS.1540_mRNA and bin77.fa_assembly.RAST.CDS.1540 and bin77.fa_assembly.RAST.CDS.1541_mRNA)
   KEGG R01199; MetaNetX MNXR106860

4. 1-aminocyclopropane-1-carboxylate aminohydrolase (isomerizing) (rxn00738_c0), EC 4.1.99.4, 3.5.99.7
   NH3 + 2-Oxobutyrate => 1-Aminocyclopropane-1-carboxylate + H2O  (cytosol)
   Rhea 16936, 16934; KEGG R00997; MetaNetX MNXR95217

Genes: bin77.fa_assembly.RAST.CDS.1279_mRNA, bin77.fa_assembly.RAST.CDS.1279, bin77.fa_assembly.RAST.CDS.755, bin77.fa_assembly.RAST.CDS.755_mRNA, bin77.fa_assembly.RAST.CDS.1559_mRNA, bin77.fa_assembly.RAST.CDS.1559, bin77.fa_assembly.RAST.CDS.1541, bin77.fa_assembly.RAST.CDS.1540_mRNA, bin77.fa_assembly.RAST.CDS.1540, bin77.fa_assembly.RAST.CDS.1541_mRNA